One subsystem of 214851.71 (emmamglass/ProbioticsAndWomensHealth), a genome-scale metabolic model of Subdoligranulum variabile: 12 reactions and 9 genes.
The model file names no subsystems; reactions are grouped by the subsystem or pathway that their identifiers have in BiGG, VMH, KEGG or MetaCyc, so a group may be only a fragment of its pathway.
The model names genes by KEGG entries, such as fpa:FPR_03620. These are probably homologs, not this organism's own genes.

- 4--cytidine5-diphospho-2-C-methyl-D-erythritol + ATP <-> 2-phospho-4--cytidine5-diphospho-2-C-methyl-D-erythritol + ADP + H+ in the cytosol. Cdp-Me Kinase (EC 2.7.1.148), encoded by fpa:FPR_03620.
- 2-C-methyl-D-erythritol2-4-cyclodiphosphate + CMP -> 2-phospho-4--cytidine5-diphospho-2-C-methyl-D-erythritol in the cytosol. 2-C-methyl-D-erythritol 2,4-cyclodiphosphate synthase (EC 4.6.1.12), encoded by fpra:CG447_03965.
- 2-C-methyl-D-erythritol4-phosphate + NADP <-> 1-deoxy-D-xylulose5-phosphate + NADPH + H+ in the cytosol. 1-Deoxy-D-xylulose-5-phosphate isomeroreductase (EC 1.1.1.267), encoded by fpa:FPR_24400.
- 2 H+ + 2-C-methyl-D-erythritol2-4-cyclodiphosphate + 2 Reducedferredoxin <-> H2O + 1-Hydroxy-2-methyl-2-butenyl 4-diphosphate + 2 Oxidizedferredoxin in the cytosol. (E)-4-hydroxy-3-methylbut-2-en-1-yl-diphosphate:oxidized ferredoxin (EC 1.17.7.1), encoded by fpr:FP2_05560.
- NADH + 1-Hydroxy-2-methyl-2-butenyl 4-diphosphate + H+ -> NAD + DMAPP + H2O in the cytosol. (E)-4-hydroxy-3-methylbut-2-en-1-yl diphosphate reductase (EC 1.17.1.2), encoded by piv:NCTC13079_00754 or tfr:BR63_04245.
- Isopentenyldiphosphate + DMAPP -> PPi + H+ + Geranyldiphosphate in the cytosol. (2E,6E)-farnesyl diphosphate synthetase (EC 2.5.1.1), encoded by fpra:CG447_01370.
- Geranyldiphosphate + Isopentenyldiphosphate -> Farnesyldiphosphate + PPi + H+ in the cytosol. (2E,6E)-farnesyl diphosphate synthase (EC 2.5.1.10), encoded by fpra:CG447_01370.
- Isopentenyldiphosphate + Farnesyldiphosphate -> Geranylgeranyl diphosphate + PPi + H+ in the cytosol. Trans,Trans-Farnesyl-Diphosphate:Isopentenyl-Diphosphate Farnesyltranstransferase (EC 2.5.1.29), encoded by fpra:CG447_01370.
- 4 Isopentenyldiphosphate + Farnesyldiphosphate -> all-trans-Heptaprenyl diphosphate + 4 PPi + 4 H+ in the cytosol. Heppp Synthase (EC 2.5.1.30), encoded by fpa:FPR_24640.
- Isopentenyldiphosphate <-> DMAPP in the cytosol. Isopentenylpyrophosphate Isomerase (EC 5.3.3.2), no gene assigned.
- NADPH + H+ + 1-Hydroxy-2-methyl-2-butenyl 4-diphosphate -> Isopentenyldiphosphate + H2O + NADP in the cytosol. (E)-4-hydroxy-3-methylbut-2-en-1-yl diphosphate reductase (EC 1.17.1.2), encoded by piv:NCTC13079_00754 or tfr:BR63_04245.
- trans,trans,cis-Geranylgeranyl diphosphate + 7 Isopentenyldiphosphate -> 7 PPi + 7 H+ + Bactoprenyl diphosphate in the cytosol. Di-Trans,Poly-Cis-Decaprenyl-Diphosphate:Isopentenyl-Diphosphate (EC 2.5.1.31), encoded by afn:Acfer_1377.

Subsystem: Terpenoid backbone biosynthesis